One subsystem of ecModel_batch (SysBioChalmers/EnzymeConstrained_humanModels), a genome-scale metabolic model of Homo sapiens: 11 reactions and 8 genes.

reaction | equation | compartment | EC | gene rule | PMID
HMR_6396 | dehydroascorbic acid + NADPH → ascorbate + NADP+ | cytosol | - | GLRX2 or GLRX | -
(arm) | D-glucurono-6,3-lactone + 2 H2O + NAD+ → pmet_HMR_8349 | cytosol | - | ALDH3A2 or ALDH2 or ALDH1B1 or ALDH9A1 or ALDH7A1 | -
(No1) | 7.9365e-05 prot_P51648 [extracellular] + pmet_HMR_8349 [cytosol] → D-glucarate [cytosol] + 3 H+ [cytosol] + NADH [cytosol] | several | - | ALDH3A2 | -
(No2) | 7.9365e-05 prot_P05091 [extracellular] + pmet_HMR_8349 [cytosol] → D-glucarate [cytosol] + 3 H+ [cytosol] + NADH [cytosol] | several | - | ALDH2 | -
(No3) | 7.9365e-05 prot_P30837 [extracellular] + pmet_HMR_8349 [cytosol] → D-glucarate [cytosol] + 3 H+ [cytosol] + NADH [cytosol] | several | - | ALDH1B1 | -
(No4) | 7.9365e-05 prot_P49189 [extracellular] + pmet_HMR_8349 [cytosol] → D-glucarate [cytosol] + 3 H+ [cytosol] + NADH [cytosol] | several | - | ALDH9A1 | -
(No5) | 7.9365e-05 prot_P49419 [extracellular] + pmet_HMR_8349 [cytosol] → D-glucarate [cytosol] + 3 H+ [cytosol] + NADH [cytosol] | several | - | ALDH7A1 | -
HMR_8345 | D-glucurono-6,3-lactone + H2O → glucuronate + H+ | endoplasmic reticulum | - | - | -
(reversible) | glucuronate + H+ → D-glucurono-6,3-lactone + H2O | endoplasmic reticulum | - | - | -
(No1) | H2O [endoplasmic reticulum] + L-gulono-1,4-lactone [endoplasmic reticulum] + 7.1459e-08 prot_Q15493 [extracellular] → H+ [endoplasmic reticulum] + L-gulonate [endoplasmic reticulum] | several | - | RGN | -
(reversible) (No1) | H+ [endoplasmic reticulum] + L-gulonate [endoplasmic reticulum] + 7.1459e-08 prot_Q15493 [extracellular] → H2O [endoplasmic reticulum] + L-gulono-1,4-lactone [endoplasmic reticulum] | several | - | RGN | -

Genes: GLRX2, GLRX, RGN, ALDH3A2, ALDH2, ALDH1B1, ALDH9A1, ALDH7A1

Subsystem: Ascorbate and aldarate metabolism